One subsystem of Results_IEM_Recon3DStar (opencobra/COBRA.papers), a genome-scale metabolic model of Homo sapiens: 142 reactions and 10 genes.

- Acetoacetate [cytosol] <-> Acetoacetate [peroxisome]. Acetoacetate Intracellular Transport Unknown Mechanism (EC 2.3.1.16), no gene assigned. PMID 1679347. unknown mechanism NJ
- Acetaldehyde [peroxisome] <-> Acetaldehyde [cytosol]. Acetaldehyde Peroxisomal Diffusion, no gene assigned. PMID 9028626.
- ADP [cytosol] <-> ADP [peroxisome]. ADP Transporter, Peroxisomal (EC 2.4.2.7), no gene assigned. PMID 14674717, 15196008. most likely NOT physiological - detailed information about the peroxisomal transporters has not yet been achieved - this transport is most likely dependent on a concomitant energy consuming reaction (human ABC peroxisomal transporters: PEX family - check in future for new research articles describing biochemistry and stoichiometry) NJ
- Adrenyl coenzyme A [cytosol] <-> Adrenyl coenzyme A [peroxisome]. Fatty Acid Intracellular Transport, no gene assigned. interaction between peroxisomes and ER (some enzymes on the outer membrane) NJ
- 2-Oxoglutarate [cytosol] <-> 2-Oxoglutarate [peroxisome]. Akg Transporter, Peroxisome, no gene assigned. PMID 14598172. unknown mechanism NJ
- 2-Oxoglutarate [cytosol] + Isocitrate [peroxisome] <-> 2-Oxoglutarate [peroxisome] + Isocitrate [cytosol]. Active Transport (EC 4.1.3.6), no gene assigned. PMID 11741334.
- 2-Oxoglutarate [cytosol] + Isocitrate [mitochondrion] <-> 2-Oxoglutarate [mitochondrion] + Isocitrate [cytosol]. Mitochondrial Carrier (Mc) Tcdb:2.A.29.7.2, encoded by SLC25A1. PMID 10049700, 10574970, 11389679, 11557028, 11564694, 12824232, 12930836, 14574404, 16288981, 911815.
- Isocitrate [cytosol] <-> Isocitrate [peroxisome]. HMR_6986 (EC 3.6.3.1), no gene assigned. PMID 25947375. no evidence found for such reaction, but detected in blood and urine (HMDB00350)
- AMP [cytosol] <-> AMP [peroxisome]. AMP Transporter, Peroxisome (EC 3.4.11.1), no gene assigned. PMID 12675513. "diffusion" NJ
- Arachidyl coenzyme A [cytosol] <-> Arachidyl coenzyme A [peroxisome]. Fatty Acid Intracellular Transport, no gene assigned. PMID 14633777. interaction between peroxisomes and ER (some enzymes on the outer membrane) NJ
- C20:4-CoA [cytosol] <-> C20:4-CoA [peroxisome]. Fatty Acid Intracellular Transport (EC 2.3.1.21), no gene assigned. interaction between peroxisomes and ER (some enzymes on the outer membrane) NJ
- D-Aspartate [peroxisome] <-> D-Aspartate [cytosol]. D-Aspartate Transport, Peroxisomal, no gene assigned. PMID 10823827, 12845534.
- ATP [cytosol] <-> ATP [peroxisome]. ATP Transporter, Peroxisomal (EC 3.6.1.5), no gene assigned. PMID 8955160, 9676430. most likely NOT physiological - detailed information about the peroxisomal transporters has not yet been achieved - this transport is most likely dependent on a concomitant energy consuming reaction (human ABC peroxisomal transporters: PEX family - check in future for new research articles describing biochemistry and stoichiometry) NJ
- Cervonyl coenzyme A [cytosol] <-> Cervonyl coenzyme A [peroxisome]. Fatty Acid Intracellular Transport, no gene assigned. PMID 14598172. interaction between peroxisomes and ER (some enzymes on the outer membrane) NJ
- Clupanodonyl CoA [cytosol] <-> Clupanodonyl CoA [peroxisome]. Fatty Acid Intracellular Transport, no gene assigned. PMID 12759755. interaction between peroxisomes and ER (some enzymes on the outer membrane) NJ
- CO2 [cytosol] <-> CO2 [peroxisome]. CO2 Peroxisomal Transport, no gene assigned.
- CoA [cytosol] <-> CoA [peroxisome]. Transport of Coenzyme A, Peroxisome, no gene assigned.
- 4,8 dimethylnonanoyl carnitine [peroxisome] <-> 4,8 dimethylnonanoyl carnitine [mitochondrion]. Carnitine Transport Peroxisome to Mitochondria, no gene assigned. PMID 12814641, 15464416. mechanism not currently elucidated NJ
- Docosa-4,7,10,13,16-pentaenoyl coenzyme A [cytosol] <-> Docosa-4,7,10,13,16-pentaenoyl coenzyme A [peroxisome]. Fatty Acid Intracellular Transport (EC 2.7.1.74), no gene assigned. PMID 265735. interaction between peroxisomes and ER (some enzymes on the outer membrane) NJ
- Chenodeoxyglycocholate [peroxisome] <-> Chenodeoxyglycocholate [cytosol]. Bile Acid Intracellular Transport (EC 1.14.19.1), no gene assigned. unknown mechanism, however bile acids need to be secreted out of the cell NJ
- 3alpha,7alpha-Dihydroxy-5beta-cholestanate [mitochondrion] <-> 3alpha,7alpha-Dihydroxy-5beta-cholestanate [peroxisome]. Lipid, Flip-Flop Intracellular Transport (EC 4.1.1.34), no gene assigned. PMID 12840657. cholesterol precursor, transport by "diffusion" -> actually beleived to be flip-flop mechanism (PMID: 12840657). NJ
- Ethanol [cytosol] <-> Ethanol [peroxisome]. Transport of Ethanol, Reversible, Peroxisomal, no gene assigned. PMID 3170610, 7601336.
- FADH2 [cytosol] <-> FADH2 [peroxisome]. Transport of FADH2, Peroxisomal (EC 6.2.1.2), no gene assigned. PMID 11470804, 3297476. JLR changed EC from 6.2.1.3 (long chain fatty-acyl CoA ligase) to 6.2.1.2 (butyrate-CoA ligase) - NCD
- FAD [cytosol] <-> FAD [peroxisome]. Transport of FAD, Peroxisomal (EC 3.6.1.9), no gene assigned. PMID 1315502.
- formcoa [peroxisome] <-> formcoa [cytosol]. Formyl Coenzyme A Transport (EC 2.7.1.52), no gene assigned. PMID 12626877, 6765112. kh 1/6/03 NCD
- Farnesyl diphosphate [peroxisome] <-> Farnesyl diphosphate [cytosol]. Lipid, Flip-Flop Intracellular Transport (EC 6.3.2.17), no gene assigned. PMID 10777604.
- Farnesyl diphosphate [peroxisome] <-> Farnesyl diphosphate [endoplasmic reticulum]. Lipid, Flip-Flop Intracellular Transport (EC 6.3.2.17), no gene assigned. PMID 10777604.
- Glycocholate [peroxisome] <-> Glycocholate [cytosol]. Bile Acid Intracellular Transport (EC 2.1.2.10), no gene assigned. PMID 15355973.
- Glyoxylate [cytosol] <-> Glyoxylate [peroxisome]. Glyoxylate Transport, Peroxisomal (EC 1.1.1.20), no gene assigned. unknown mechanism, needed to transport glu-L out of ER in conversion of leuktrC4-> leuktrD4 NJ
- Glycolate C2H3O3 [cytosol] -> Glycolate [peroxisome]. Transport of Glycolate  into Peroxisome, no gene assigned. PMID 14530974.
- Glycine [cytosol] <-> Glycine [peroxisome]. Transport of Glycine, Passive, Peroxisomal (EC 3.1.2.6), no gene assigned. PMID 15117945, 8550579.
- Hydrogen peroxide [cytosol] <-> Hydrogen peroxide [peroxisome]. Hydrogen Peroxide Peroxisomal Transport via Diffusion (EC 2.4.2.8), no gene assigned. PMID 2989289.
- H2O [cytosol] <-> H2O [peroxisome]. H2O Transport, Peroxisomal, no gene assigned.
- Trans-Hexadec-2-enoyl-CoA [cytosol] <-> Trans-Hexadec-2-enoyl-CoA [peroxisome]. Transport of Trans-Hexadec-2-Enoyl Coenzyme A, no gene assigned. PMID 11302728, 12027221, 14722772.
- Hexacosanoyl CoA n C260CoA [cytosol] <-> Hexacosanoyl CoA n C260CoA C47H82N7O17P3S [peroxisome]. Fatty Acid Intracellular Transport (EC 1.1.1.35), no gene assigned. PMID 17143551, 17143552. unknown mechanism, hydroxylated (inactivated) estrogen derivative needs to be exported NJ
- Hydroxymethylglutaryl CoA C27H39N7O20P3S [cytosol] <-> Hydroxymethylglutaryl CoA [peroxisome]. Hydroxymethylglutaryl Coenzyme A Reversible Peroxisomal Transport (EC 3.7.1.3), no gene assigned. PMID 9180257.
- Hydroxypyruvate [cytosol] <-> Hydroxypyruvate [peroxisome]. Hydroxypyruate Transport, Peroxisomal (EC 4.1.1.40), no gene assigned. PMID 3778681.
- H+ [cytosol] <-> H+ [peroxisome]. H Transporter, Peroxisome (EC 1.1.1.62), no gene assigned. PMID 8099587.
- Hypoxanthine [cytosol] -> Hypoxanthine [peroxisome]. Hypoxanthine Diffusion in Peroxisome (EC 1.1.1.62), no gene assigned. PMID 14643063.
- Isopentenyl diphosphate [peroxisome] <-> Isopentenyl diphosphate [cytosol]. Isopentenyl Diphosphate Transport, Peroxisomal, no gene assigned. PMID 12856181.
- Tetracosanoyl CoA n C240CoA [cytosol] <-> Tetracosanoyl CoA n C240CoA [peroxisome]. Fatty Acid Intracellular Transport (EC 1.1.1.28), no gene assigned. PMID 11004451.
- L-Lysine [cytosol] -> L-Lysine [peroxisome]. Transport of L-Lysine, Peroxisomal (Irreversible) (EC 4.1.1.28), no gene assigned. PMID 9924972.
- NADH [cytosol] -> NADH [peroxisome]. NADH Transporter, Peroxisome, no gene assigned. PMID 10336991, 11707436, 12706724, 8993162. Note that this reaction is specific to beta-N-acetylhexosaminidase A and cannot be catalyzed by beta-N-acetylhexosaminidase B (or presumably beta-N-acetylhexosaminidase S). This is also a lumped reaction, representing the cleavage of GalNAc4S or GalNAc6S and N-acetylgalactosamine 4-sulfatase or 6-sulfatase. NCD
- NADPH [cytosol] -> NADPH [peroxisome]. Transport of NADPH, Peroxisome, no gene assigned. PMID 10336991, 11707436, 12706724, 8993162. diffusion - but unidirectional uptake into ER (to avoid loops w/ NAD/NADP) NJ
- NADP+ [peroxisome] -> NADP+ [cytosol]. Transport of NADP, Peroxisome, no gene assigned. PMID 10521434. diffusion - unidirectional to avoid NADP/NAD loops w/ free hydrogens NJ
- Sodium [cytosol] <-> Sodium [peroxisome]. Sodium Transport via Diffusion (Perioxisome) (EC 3.6.3.9), no gene assigned. PMID 10456317, 8833915, 9159180. AMF TDV (8/25/2005, stoichiometry changed)
- Ammonium [cytosol] <-> Ammonium [peroxisome]. Transport of Ammonium ion, Peroxisomal (EC 2.7.4.6), no gene assigned. PMID 7050910. Many nucleoside diphosphates (eight described) can act as acceptors. While many ribo- and deoxyribonucleoside triphosphates can act as donors, only ATP is chosen as a donor to minimize the number of total reactions.. Presence in the nucleus
- Nervonyl coenzyme A [cytosol] <-> Nervonyl coenzyme A [peroxisome]. Fatty Acid Intracellular Transport (EC 2.8.2.1), no gene assigned. PMID 11535246, 15293241. RS/TV (6/14/05)
- Superoxide anion [cytosol] <-> Superoxide anion [peroxisome]. Transport of peroxide Anion via Diffusion, Peroxisomal (EC 3.2.1.10), no gene assigned.
- O2 [cytosol] <-> O2 [peroxisome]. Transport of Oxygen, Peroxisomal (EC 3.1.3.5), no gene assigned. PMID 12939409. Wide specificity for 5'-nucleotides Also see EC 3.1.3.31
- Octanoyl-CoA (n-C8:0CoA) [cytosol] <-> Octanoyl-CoA (n-C8:0CoA) [peroxisome]. Fatty Acid Intracellular Transport (EC 3.6.1.19), no gene assigned. PMID 8206147. unknown mechanism for transport - intracellular transport occurs, most details are unknown - see for example Varki glycobiology text or numerous reviews (PMID: 8206147) NJ
- Octadecenoyl-CoA (n-C18:1CoA) [cytosol] <-> Octadecenoyl-CoA (n-C18:1CoA) [peroxisome]. Fatty Acid Intracellular Transport, no gene assigned. PMID 12939409. interaction between peroxisomes and ER (some enzymes on the outer membrane) NJ
- Oxalate [peroxisome] -> Oxalate [cytosol]. Oxalate Transport Out of Peroxisome, no gene assigned. PMID 14598172. TDV (ornithine carrier)
- Phosphate [cytosol] <-> Phosphate [peroxisome]. Phosphate Transporter, Peroxisome (EC 3.1.4.3), no gene assigned. PMID 10702670, 10702683, 10760467, 11022047, 11022048, 11118617, 12117804, 12213492, 12416999, 13333955, 15140260, 1644792, 2167438, 7607669, 7612006, 7633416, 7789993, 7835906, 7849701, 7890667, 8530101, 9345909.
- Palmitoyl-CoA (n-C16:0CoA) [cytosol] <-> Palmitoyl-CoA (n-C16:0CoA) [peroxisome]. Fatty Acid Intracellular Transport (EC 2.7.1.149), no gene assigned. PMID 12728269.
- Diphosphate [cytosol] <-> Diphosphate [peroxisome]. Diphosphate Transporter, Peroxisome, no gene assigned. PMID 8135845.
- Pristanal c [peroxisome] <-> Pristanal c [cytosol]. Transport of Pristanal, Peroxisomal (EC 1.11.1.7), no gene assigned. PMID 10777476, 14972011. RS/TV (6/3/05) Peroxidases can act on a variety of substrates which are oxidized, not just methanol.
- Pristanic acid [peroxisome] <-> Pristanic acid [cytosol]. Transport of Pristanic Acid, Peroxisomal, no gene assigned. unknown mechanism NJ
- Sarcosine C3H7NO2 [cytosol] -> Sarcosine C3H7NO2 [peroxisome]. Transport of Sarcosine, Peroxisomal (EC 2.1.1.6), no gene assigned. PMID 7897657. copied SAB's original NJ
- Phytanoyl-CoA(4-) [cytosol] <-> Phytanoyl-CoA(4-) [peroxisome]. Sterol Carrier Protein 2 (EC 1.5.99.2), encoded by SCP2. PMID 10444331. SAB EC # is questionable overall reaction is questionable
- 4,8 dimethylnonanoyl-CoA [cytosol] <-> 4,8 dimethylnonanoyl-CoA [peroxisome]. Sterol Carrier Protein 2 (EC 3.1.6.4), encoded by SCP2. PMID 12815058.
- L-Serine [cytosol] <-> L-Serine [peroxisome]. L-Serine Transport, Peroxisomal (EC 4.4.1.1), no gene assigned. PMID 14770310. SAB  see PMID 14770310
- Stearoyl-CoA (n-C18:0CoA) [cytosol] <-> Stearoyl-CoA (n-C18:0CoA) [peroxisome]. Fatty Acid Intracellular Transport (EC 2.4.99.8), no gene assigned. PMID 9199191.
- Succinate [cytosol] <-> Succinate [peroxisome]. Succinate Transporter, Peroxisome (EC 3.1.6.2), no gene assigned. PMID 2668275, 6957717.
- Taurocholic acid [peroxisome] <-> Taurocholic acid C26H45NO7S [cytosol]. Bile Acid Intracellular Transport, no gene assigned. PMID 12719981.
- Taurochenodeoxycholate [peroxisome] <-> Taurochenodeoxycholate [cytosol]. Bile Acid Intracellular Transport (EC 6.2.1.5), no gene assigned. PMID 9765291. unknown mechanism, however bile acids need to be secreted out of the cell NJ
- Tetracosahexaenoyl coenzyme A [cytosol] <-> Tetracosahexaenoyl coenzyme A [peroxisome]. Fatty Acid Intracellular Transport (EC 4.2.1.17), no gene assigned. PMID 6351723. thiocyanate is found excreted in urine (PMID: 6351723)  MM
- Tetracosapentaenoyl coenzyme A, n-3 [cytosol] <-> Tetracosapentaenoyl coenzyme A, n-3 [peroxisome]. Fatty Acid Intracellular Transport, no gene assigned. PMID 11583838, 12232327. unknown mechanism, however bile acids need to be secreted out of the cell NJ
- Tetracosapentaenoyl coenzyme A, n-6 [cytosol] <-> Tetracosapentaenoyl coenzyme A, n-6 [peroxisome]. Fatty Acid Intracellular Transport, no gene assigned. PMID 12507753, 9007731, 9334206. interaction between peroxisomes and ER (some enzymes on the outer membrane) NJ
- Tetracosatetraenoyl coenzyme A [cytosol] <-> Tetracosatetraenoyl coenzyme A [peroxisome]. Fatty Acid Intracellular Transport, no gene assigned. PMID 6351723. interaction between peroxisomes and ER (some enzymes on the outer membrane) NJ
- 3alpha,7alpha,12alpha-Trihydroxy-5beta-cholestanoate [mitochondrion] <-> 3alpha,7alpha,12alpha-Trihydroxy-5beta-cholestanoate [peroxisome]. Lipid, Flip-Flop Intracellular Transport (EC 2.3.1.21), no gene assigned. PMID 12477932.
- 3alpha,7alpha,12alpha-Trihydroxy-5beta-cholestanoate [cytosol] <-> 3alpha,7alpha,12alpha-Trihydroxy-5beta-cholestanoate [peroxisome]. HMR_1623, no gene assigned. PMID 270706, 8790725, 12052898, 16448836, 7246125, 8776026. Succinylacetone (III, cf. Fig. 1) is not known to occur as an intermediate in any metabolic pathway. Two structurally related compounds, maleylacetoacetate (IV) and fumarylacetoacetate (V), occur as intermediates in the normal degradation of tyrosine. If these compounds were reduced in vivo, succinylacetoacetate (VI) would be formed. The accumulation of metabolites of maleylacetoacetate or fumarylacetoacetate would imply a low activity for one or both enzymes involved in the metabolism of these compounds-i.e., maleylacetoacetate isomerase (4-maleylacetoacetate cistrans-isomerase, EC 5.2.1.2) a
- 2,3,4,5-Tetrahydropyridine-2-carboxylate [cytosol] <-> 2,3,4,5-Tetrahydropyridine-2-carboxylate [peroxisome]. 2, 3, 4, 5-Tetrahydropyridine-2-Carboxylate Transport, Peroxisomal, no gene assigned. PMID 11997266, 8522961. EC 3.1.3.- NCD
- Timnodonyl coenzyme A [cytosol] <-> Timnodonyl coenzyme A [peroxisome]. Fatty Acid Intracellular Transport (EC 1.2.1.47), no gene assigned. PMID 10702312, 8645224, 8786138.
- Urate [peroxisome] -> Urate C5H4N4O3 [cytosol]. Urate Export from Peroxisome (EC 2.7.4.14), no gene assigned. PMID 10462544, 11912132.
- Xanthine [cytosol] -> Xanthine [peroxisome]. Xanthine Diffusion in Peroxisome (EC 6.2.1.7), no gene assigned. PMID 13587494. from uniprot  and lit - see human recon lit refs divalent cation requirement - unclear which one, reaction inhibited in the presence of EDTA (may just be MgATP or MgATP) - see Kelley and Vessey Biochimica et Biophysica Acta (1994) 1209: 51-55 temporarily will have H+ balance reaction NJ
- Taurine C2H7NO3S [cytosol] -> Taurine [peroxisome]. Neurotransmitter:Sodium Symporter (Nss) Tcdb:2.A.22.3.3, encoded by SLC6A6. PMID 14598172, 16919238, 17173541, 18406340, 8132483.
- mev_R [cytosol] <-> mev_R [peroxisome]. Mct 1 Transport Reaction, encoded by SLC16A1. PMID 11023036, 12739169, 12856180, 12883891, 1554704, 18021224, 4553030, 793184, 8725559, 8781017.
- H2O [endoplasmic reticulum] + 3alpha,7alpha-Dihydroxy-5beta-cholestanoyl-CoA [endoplasmic reticulum] + ATP [endoplasmic reticulum] -> 3alpha,7alpha-Dihydroxy-5beta-cholestanoyl-CoA [peroxisome] + ADP [endoplasmic reticulum] + H+ [endoplasmic reticulum] + Phosphate [endoplasmic reticulum]. Postulated Transport Reaction, no gene assigned. PMID 14598172, 1735445, 18406340, 1988962, 2351134, 2355017, 6361812, 7892212, 8132483.
- 3alpha,7alpha-Dihydroxy-5beta-cholestanoyl-CoA [cytosol] <-> 3alpha,7alpha-Dihydroxy-5beta-cholestanoyl-CoA [peroxisome]. HMR_1701, no gene assigned. PMID 16288991, 24714172, 1939466, 15772097. Aromatic l-aminoacid decarboxylase (AADC) deficiency is a neurotransmitter defect leading to a combined deficiency of catecholamines and serotonin. Patients are usually detected in infancy due to developmental delay, hypotonia, and extrapyramidal movements. Diagnosis is based on an abnormal neurotransmitter metabolite profile in CSF and reduced AADC activity in plasma. An elevation of vanillactic acid (VLA) has been described as the only abnormality detected in organic acid analysis (OA) of urine. We report a patient who presented in the neonatal period with lethargy, hypotonia, metabolic acid
- H2O [endoplasmic reticulum] + 3alpha,7alpha,12alpha-Trihydroxy-5beta-cholestanoyl-CoA [endoplasmic reticulum] + ATP [endoplasmic reticulum] -> 3alpha,7alpha,12alpha-Trihydroxy-5beta-cholestanoyl-CoA [peroxisome] + ADP [endoplasmic reticulum] + H+ [endoplasmic reticulum] + Phosphate [endoplasmic reticulum]. Postulated Transport Reaction, no gene assigned. PMID 14598172, 1735445, 18406340, 1988962, 2351134, 2355017, 6361812, 7892212, 8132483.
- Chenodeoxycholoyl coenzyme a [peroxisome] <-> Chenodeoxycholoyl coenzyme a [cytosol]. Postulated Transport Reaction, no gene assigned. PMID 14598172, 1735445, 18406340, 1988962, 2351134, 2355017, 6361812, 7892212, 8132483.
- Propanoyl-CoA [cytosol] <-> Propanoyl-CoA [peroxisome]. Postulated Transport Reaction (EC 6.2.1.3), no gene assigned. PMID 8584017.
- Dihydroxyacetone phosphate [cytosol] <-> Dihydroxyacetone phosphate [peroxisome]. Free Diffusion (EC 2.4.1.25), no gene assigned. PMID 12133002, 4475632, 5810070.
- Glycerol 3-phosphate [cytosol] <-> Glycerol 3-phosphate [peroxisome]. Free Diffusion (EC 3.2.1.33), no gene assigned. PMID 12133002, 4475632, 5810070.
- H2O [cytosol] + ATP [cytosol] + Arachidonic acid [cytosol] -> H+ [cytosol] + ADP [cytosol] + Phosphate [cytosol] + Arachidonic acid [peroxisome]. ATP-Binding Cassette (ABC) Tcdb:3.A.1.203.3, encoded by ABCD1. PMID 14579113.
- H2O [cytosol] + ATP [cytosol] + Propanoyl-CoA [cytosol] -> H+ [cytosol] + ADP [cytosol] + Phosphate [cytosol] + Propanoyl-CoA [peroxisome]. ATP-Binding Cassette (ABC) Tcdb:3.A.1.203.3, encoded by ABCD1. PMID 14579113.
- H2O [cytosol] + ATP [cytosol] + Linoleic coenzyme A [cytosol] -> H+ [cytosol] + ADP [cytosol] + Phosphate [cytosol] + Linoleic coenzyme A [peroxisome]. ATP-Binding Cassette (ABC) Tcdb:3.A.1.203.3, encoded by ABCD1. PMID 14579113.
- H2O [cytosol] + ATP [cytosol] + C20:4-CoA [cytosol] -> H+ [cytosol] + ADP [cytosol] + Phosphate [cytosol] + C20:4-CoA [peroxisome]. ATP-Binding Cassette (ABC) Tcdb:3.A.1.203.3, encoded by ABCD1. PMID 14579113.
- H+ [peroxisome] + L-Lactate [peroxisome] <-> H+ [cytosol] + L-Lactate [cytosol]. Major Facilitator (Mfs) Tcdb:2.A.1.13.1, encoded by SLC16A1. PMID 17466261.
- H2O [cytosol] + ATP [cytosol] + 3alpha,7alpha,12alpha-Trihydroxy-5beta-cholestanoate [cytosol] -> H+ [cytosol] + ADP [cytosol] + Phosphate [cytosol] + 3alpha,7alpha,12alpha-Trihydroxy-5beta-cholestanoate [peroxisome]. ATP-Binding Cassette (ABC) Tcdb:3.A.1.203.1, encoded by ABCD3. PMID 17466261.
- H2O [cytosol] + ATP [cytosol] + 3alpha,7alpha-Dihydroxy-5beta-cholestanate [cytosol] -> H+ [cytosol] + ADP [cytosol] + Phosphate [cytosol] + 3alpha,7alpha-Dihydroxy-5beta-cholestanate [peroxisome]. ATP-Binding Cassette (ABC) Tcdb:3.A.1.203.1, encoded by ABCD3. PMID 17466261.
- H2O [cytosol] + ATP [cytosol] + Palmitoyl-CoA (n-C16:0CoA) [cytosol] -> H+ [cytosol] + ADP [cytosol] + Phosphate [cytosol] + Palmitoyl-CoA (n-C16:0CoA) [peroxisome]. Transport of Palmitoylcoa into Peroxisomes, encoded by ABCD1. PMID 21281499.
- O Acetylcarnitine [peroxisome] <-> O Acetylcarnitine [cytosol]. Transport of Acetylcarnitine from Peroxisomes to Cytosol, encoded by SLC25A20. PMID 20511713, 11859412, 16908521, 8001684. acyl coA binding protein is localized in cytosol, nucelus, golgi, E.R., mitochondrial inter memebrane space. In mitochondria its released when the integrity of the organelle is compromised. It has wide role in lipid metabolism, also acts as a coA transporter between different cellular compartments. can transport accumulated acyl coAs from cutosol into mitochondria for beta oxidation or into cytosol for either transport into other compartemnts or for elliciting signalling cascades.
- 4,8 dimethylnonanoyl carnitine [peroxisome] <-> 4,8 dimethylnonanoyl carnitine [cytosol]. Transport of Dimethylnonanoylcarnitine from Peroxisomes to Cytosol, encoded by SLC25A20. elevated in MCAD
- H2O [cytosol] + ATP [cytosol] + Docosa-4,7,10,13,16-pentaenoyl coenzyme A [cytosol] -> H+ [cytosol] + ADP [cytosol] + Phosphate [cytosol] + Docosa-4,7,10,13,16-pentaenoyl coenzyme A [peroxisome]. Transport of Docosapentenoylcoa into Peroxisomes., encoded by ABCD1 and ABCD2. elevated in MCAD
- H2O [cytosol] + ATP [cytosol] + 13-Docosenoyl Coenzyme A [cytosol] -> H+ [cytosol] + ADP [cytosol] + Phosphate [cytosol] + 13-Docosenoyl Coenzyme A [peroxisome]. Transport of 13-Docosenoylcoa into Peroxisomes, encoded by ABCD1 and ABCD2. human peroxisomal thioesterases are ACOT-4 and ACOT-8. ACOT 4 is specific for C4DC and C5DC, where as ACOT-8 catalyzes wide range of substrates. One proton added to the product for balancing
- H2O [cytosol] + ATP [cytosol] + Docosanoyl Coenzyme A [cytosol] -> H+ [cytosol] + ADP [cytosol] + Phosphate [cytosol] + Docosanoyl Coenzyme A [peroxisome]. Transport of Behenoylcoa into Peroxisomes, encoded by ABCD1 and ABCD2. increased amounts of C12OH in mouse brain in LCHAD.
- H2O [cytosol] + ATP [cytosol] + Tetracosanoyl CoA n C240CoA [cytosol] -> H+ [cytosol] + ADP [cytosol] + Phosphate [cytosol] + Tetracosanoyl CoA n C240CoA [peroxisome]. Transport of Lignocericyl Coenzyme A from Cytosol to Peroxisome., encoded by ABCD1 and ABCD2. PMID 20511713, 11859412, 16908521, 8001684. acyl coA binding protein is localized in cytosol, nucelus, golgi, E.R., mitochondrial inter memebrane space. In mitochondria its released when the integrity of the organelle is compromised. It has wide role in lipid metabolism, also acts as a coA transporter between different cellular compartments. can transport accumulated acyl coAs from cutosol into mitochondria for beta oxidation or into cytosol for either transport into other compartemnts or for elliciting signalling cascades.
- H2O [cytosol] + ATP [cytosol] + Nervonyl coenzyme A [cytosol] -> H+ [cytosol] + ADP [cytosol] + Phosphate [cytosol] + Nervonyl coenzyme A [peroxisome]. Transport of Nervonylcoa into Peroxisomes, encoded by ABCD1 and ABCD2. elevated in beta keto thiolase deficiency, multiple carboxylase deficiency, MHBD, 3-MCC, HMGcoa lyase deficiency and methyl-glutaconyl hydratase deficiency.
- H2O [cytosol] + ATP [cytosol] + Phytanoyl-CoA(4-) [cytosol] -> H+ [cytosol] + ADP [cytosol] + Phosphate [cytosol] + Phytanoyl-CoA(4-) [peroxisome]. Transport of Phytanoylcoa from Cytosol to Peroxisomes., encoded by ABCD3. 1.2.4.2 is the E.C no.due to the absence of glutaryl coA dehydrogenase, glutaryl coA accumulates and combines with free carnitine forming glutaryl carnitine.C5DC then excreated in urine.
- H2O [cytosol] + ATP [cytosol] + Stearoyl-CoA (n-C18:0CoA) [cytosol] -> H+ [cytosol] + ADP [cytosol] + Phosphate [cytosol] + Stearoyl-CoA (n-C18:0CoA) [peroxisome]. Transport of Stearoyl Coenzyme A from Cytosol to Peroxisomes, encoded by ABCD1. PMID 10331655, 11478366. free fatty acids transported by simple diffusion, fatty acid transport proteins may be involved. Depends on the physiological concentration of these fatty acids.
- H2O [cytosol] + ATP [cytosol] + Stearidonyl coenzyme A [cytosol] -> H+ [cytosol] + ADP [cytosol] + Phosphate [cytosol] + Stearidonyl coenzyme A [peroxisome]. Transport of Stearidonylcoa into Peroxisomes., encoded by ABCD1. PMID 10331655, 11478366. free fatty acids transported by simple diffusion, fatty acid transport proteins may be involved. Depends on the physiological concentration of these fatty acids.
- L-Lactate [peroxisome] -> L-Lactate [cytosol]. Lactate Transport, no gene assigned.
- L-Malate [peroxisome] <-> L-Malate [cytosol]. Transport Reaction for Malate, no gene assigned.
- NAD+ [cytosol] <-> NAD+ [peroxisome]. Transport of NAD into Peroxisome, no gene assigned.
- Lithocholate [peroxisome] <-> Lithocholate [cytosol]. Transport of Lithocholate, Intracellular (EC 3.1.2.2), no gene assigned. no evidence for such reaction,diffusion is assumed.
- Hexanoyl-CoA (n-C6:0CoA) [peroxisome] <-> Hexanoyl-CoA (n-C6:0CoA) [cytosol]. Transport of Hexanoate, Peroxisome, no gene assigned. PMID 19126434. Endocannabinoids (endogenous ligands of cannabinoid receptors) exert diverse physiological and pathophysiological functions in animal tissues. N-Arachidonoylethanolamine (anandamide) and 2-arachidonoylglycerol (2-AG) are two representative endocannabinoids. Both the compounds are arachidonic acid-containing lipid molecules generated from membrane glycerophospholipids, but their biosynthetic pathways are totally different. Anandamide is principally formed together with other N-acylethanolamines (NAEs) in a two-step pathway, which is composed of Ca(2+)-dependent N-acyltransferase and N-acylphosp
- Sodium [cytosol] + L-pipecolic acid; piperidine-2-carboxylic acid [cytosol] <-> L-pipecolic acid; piperidine-2-carboxylic acid [peroxisome] + Sodium [peroxisome]. Transport of L-Pipecolic Acid by Sodium Symport, Intracellular, no gene assigned.
- Hexanoate (n-C6:0) [peroxisome] <-> Hexanoate (n-C6:0) [cytosol]. Transport of Hexanoate (N-C6:0), Peroxisome, no gene assigned. no evidence for such reaction, diffusion is assumed.
- Taurolithocholate [cytosol] <-> Taurolithocholate [peroxisome]. Transprot of Taurolithocholate, Peroxisomal, no gene assigned.
- 3-Hydroxy-Adipate [peroxisome] -> 3-Hydroxy-Adipate [cytosol]. Transport of 3-Hydroxy-Adipate, Peroxisomal, no gene assigned.
- 3-Hydroxy-Sebacic Acid [peroxisome] -> 3-Hydroxy-Sebacic Acid [cytosol]. Transportof 3-Hydroxy-Sebacic Acid, Peroxisomal, no gene assigned.
- 3-Hydoxy-Suberic Acid [peroxisome] -> 3-Hydoxy-Suberic Acid [cytosol]. Transport of 3-Hydoxy-Suberic Acid, Peroxisomal, no gene assigned.
- 2-Oxoarginine [peroxisome] <-> 2-Oxoarginine [cytosol]. Transport of 5-Guanidino-2-Oxopentanoic Acid, Peroxisomal (EC 6.3.4.4), no gene assigned. PMID 1592113.
- 5-Amino-2-oxopentanoate [peroxisome] <-> 5-Amino-2-oxopentanoate [cytosol]. Transport of 5-Amino-2-Oxopentanoic Acid, Peroxisome, no gene assigned. PMID 20206212. no evidence for such reaction,diffusion is assumed.
- D-Arginine [cytosol] <-> D-Arginine [peroxisome]. Transport of D-Arginine, Peroxisome (EC 3.1.3.5), no gene assigned. PMID 10899995. Wide specificity for 5'-nucleotides Also see EC 3.1.3.31
- Leukotriene B4(1-) [cytosol] <-> Leukotriene B4(1-) [peroxisome]. HMR_1104, no gene assigned.
- W-carboxy leukotriene B4 [cytosol] <-> W-carboxy leukotriene B4 [peroxisome]. HMR_1135, no gene assigned. PMID 4418160. Added during debugging the metabolomic data sets, to enable their uptake by kidney only, and not other organs.
- 20-COOH-10,11-dihydro-LTB4 [cytosol] <-> 20-COOH-10,11-dihydro-LTB4 [peroxisome]. HMR_1242, no gene assigned. PMID 22883228, 25748677. The authors conclude that mMpc1 and mMpc2 are essential components of the MPC in mammalian mitochondrial. Later it was determined that transport occurs primarily with symport of proton. Our current understanding is that two proteins, mitochondrial pyruvate carriers MPC1 and MPC2, form a hetero-oligomeric complex in the IMM to facilitate pyruvate transport. This step is required for mitochondrial pyruvate oxidation and carboxylation-critical reactions in intermediary metabolism that are dysregulated in several common diseases.
- 10,11-dihydro-12-epi-leukotriene B4 [cytosol] <-> 10,11-dihydro-12-epi-leukotriene B4 [peroxisome]. HMR_1283, no gene assigned. Added during debugging the metabolomic data sets, to enable their uptake by kidney only, and not other organs.
- Acetyl-CoA [cytosol] <-> Acetyl-CoA [peroxisome]. HMR_3106, no gene assigned. PMID 2001377. no evidence found for such reaction, but detected in blood and urine (HMDB00325)
- Formaldehyde [cytosol] <-> Formaldehyde [peroxisome]. HMR_3867, no gene assigned. PMID 9553943, 3126356. no evidence found for such reaction, but detected in urine (HMDB00710)
- Oxaloacetate [peroxisome] <-> Oxaloacetate [cytosol]. HMR_9680, no gene assigned. PMID 10856719. vescicular transport of phospholipids into the cell
- L-Carnitine [cytosol] + Propionyl-carnitine [peroxisome] -> L-Carnitine [peroxisome] + Propionyl-carnitine [cytosol]. Carnitine-Propcarnitine Carrier, Peroxisomal (EC 1.3.3.3), no gene assigned. PMID 8407975. copied from NCD's CRNCARtp NJ
- L-Carnitine [cytosol] + L-Palmitoylcarnitine [peroxisome] <-> L-Palmitoylcarnitine [cytosol] + L-Carnitine [peroxisome]. Facilitated Diffusion, no gene assigned. PMID 11023036, 12739169, 12856180, 12883891, 1554704, 18021224, 4553030, 793184, 8725559, 8781017.
- L-Carnitine [peroxisome] + Malonyl-Carnitin [cytosol] -> L-Carnitine [cytosol] + Malonyl-Carnitin [peroxisome]. Facilitated Diffusion, no gene assigned. PMID 14598172, 1735445, 18406340, 1988962, 2351134, 2355017, 6361812, 7892212, 8132483.
- L-Carnitine [cytosol] + O Acetylcarnitine [peroxisome] -> O Acetylcarnitine [cytosol] + L-Carnitine [peroxisome]. Carnitine-Acetylcarnitine Carrier, Peroxisomal, encoded by CRAT. PMID 12719981.
- L-Carnitine + Butanoyl-CoA <-> CoA + Butyryl carnitine in the peroxisome. Esterification of Butyrylcoa to Butyrylcarnitine for Transport, encoded by CROT. elevated in malonyl coa carboxylase deficiency
- Butyryl carnitine [peroxisome] <-> Butyryl carnitine [cytosol]. Transport of Bytyrylcarnitine from Peroxisomes, encoded by SLC25A20.
- L-Carnitine + Hexanoyl-CoA (n-C6:0CoA) <-> CoA + Hexanoyl Carnitine in the peroxisome. Esterification of Of Hexanoylcoa for Transport into Cytosol, encoded by CROT. biomarker in methyl malonyl coA mutase deficiency
- Hexanoyl Carnitine [peroxisome] <-> Hexanoyl Carnitine [cytosol]. Transport of Hexanoylcarnitine into Cytosol, encoded by SLC25A20. should be noted that shortchain acylcarnitines are freely permeable accross membrane
- L-Carnitine [cytosol] <-> L-Carnitine [peroxisome]. Reversible Transport of L-Carnitine in Peroxisome, no gene assigned. PMID 10518211, 20086080, 12856180. diffusion process. Hypothetically created. Nothing much is known about nicain exit from the enterocytes.
- L-Carnitine [cytosol] + Octanoyl carnitine [peroxisome] -> L-Carnitine [peroxisome] + Octanoyl carnitine [cytosol]. Cot Facilitated Diffusion, encoded by CROT. PMID 11023036, 12739169, 12856180, 12883891, 1554704, 18021224, 4553030, 793184, 8725559, 8781017.
- L-Carnitine [cytosol] + Linoleyl carnitine [peroxisome] -> L-Carnitine [peroxisome] + Linoleyl carnitine [cytosol]. Facilitated Diffusion, no gene assigned. PMID 14716480, 15209530, 15297262.
- L-Carnitine [cytosol] + C20:4 carnitine [endoplasmic reticulum] <-> C20:4 carnitine [cytosol] + L-Carnitine [endoplasmic reticulum]. Facilitated Diffusion, no gene assigned. PMID 14598172, 1735445, 18406340, 1988962, 2351134, 2355017, 6361812, 7892212, 8132483.
- Pristanoyl-CoA; 2,6,10,14-tetramethylpentadecanoyl-CoA [peroxisome] <-> Pristanoyl-CoA; 2,6,10,14-tetramethylpentadecanoyl-CoA [cytosol]. Transport of Pristanoyl Coenzyme A, Peroxisomal (EC 2.8.2.2), no gene assigned. PMID 12145317, 9799594.
- H2O [cytosol] + ATP [cytosol] + Pristanoyl-CoA; 2,6,10,14-tetramethylpentadecanoyl-CoA [cytosol] -> H+ [cytosol] + ADP [cytosol] + Phosphate [cytosol] + Pristanoyl-CoA; 2,6,10,14-tetramethylpentadecanoyl-CoA [peroxisome]. Transport of Pristanoylcoa from Cytosol to Peroxisomes., encoded by ABCD3. PMID 18854420.
- Choloyl-CoA(4-) [peroxisome] <-> Choloyl-CoA(4-) [cytosol]. Postulated Transport Reaction, no gene assigned. PMID 15975683.
- H2O [cytosol] + ATP [cytosol] + Choloyl-CoA(4-) [cytosol] -> H+ [cytosol] + ADP [cytosol] + Phosphate [cytosol] + Choloyl-CoA(4-) [peroxisome]. ATP-Binding Cassette (ABC) Tcdb:3.A.1.203.3, encoded by ABCD1. PMID 14579113.
- H+ [cytosol] + D-Ornithine [peroxisome] <-> H+ [peroxisome] + D-Ornithine [cytosol]. Transport of Ornithine, Peroxisomal, no gene assigned. unknown mechanism, presumptive "diffusion" - based on simulation/gap filling NJ
- D-Ornithine [cytosol] <-> D-Ornithine [peroxisome]. HMR_9179, no gene assigned. PMID 21501141, 15058382, 18195088. transport mechanism similar to 4-Aminobutyrate (GABA) is assumed.

Subsystem: Transport, peroxisomal